Membrane bioenergetics in an organism or community that the file does not name
Subsystem of SRR9206363.asm1 (Gibbons-Lab/2021_microbiome_course_data), a genome-scale metabolic model of an organism or community that the file does not name. It holds 4 reactions and 4 genes.
The model file names no subsystems; reactions are grouped by the subsystem or pathway that their identifiers have in BiGG, VMH, KEGG or MetaCyc, so a group may be only a fragment of its pathway.

- FMN C17H19N4O9P + H+ + NADPH -> Flavin mononucleotide reduced C17H21N4O9P + NADP+ in the cytosol. FMN reductase  NADPH dependent, encoded by k141_68_60. MetaNetX MNXR99608.
- 2 H+ [cytosol] + Menaquinol 7 [cytosol] + 0.5 O2 [cytosol] -> H2O [cytosol] + 2 H+ [extracellular space] + Menaquinone 7 [cytosol]. Menaquinol oxidase  71 protons, encoded by k141_107_334. MetaNetX MNXR97037.
- H+ + Menaquinone 7 + NADH -> Menaquinol 7 + NAD+ in the cytosol. NADH dehydrogenase  Menaquinone 7  no proton, encoded by k141_27_52. Rhea 35559, 35560; MetaNetX MNXR101871.
- 2 H+ [cytosol] + Menaquinol 7 [cytosol] + Nitrate [cytosol] -> H2O [cytosol] + 2 H+ [extracellular space] + Menaquinone 7 [cytosol] + Nitrite [cytosol]. Nitrate reductase, encoded by k141_67_52. MetaNetX MNXR102059.